One subsystem of AGORA 1.03 Kocuria rhizophila DC2201, a genome-scale metabolic model of Kocuria rhizophila DC2201: 21 reactions and 31 genes.

reaction | equation | compartment | EC | gene rule | PMID
Aconitase | Citrate <-> Isocitrate | cytosol | 4.2.1.3 | 378753.3.peg.1388 | -
aconitase (half-reaction B, Isocitrate hydro-lyase) | cis-Aconitate + H2O <-> Isocitrate | cytosol | 4.2.1.3 | g.1142.peg.508 and g.1142.peg.508 | -
Isocitrate Dehydrogenase (NADP) | Isocitrate + NADP+ -> 2-Oxoglutarate + CO2 + NADPH | cytosol | - | 378753.3.peg.772 | -
Isocitrate lyase | Isocitrate -> glyoxylate + Succinate | cytosol | 4.1.3.1 | 378753.3.peg.1975 or 378753.3.peg.216 | -
succinate dehydrogenase | FAD + Succinate <-> FADH2 + Fumarate | cytosol | 1.3.5.1 | g.1142.peg.15 or g.1142.peg.875 or ((g.1142.peg.2143 or g.1142.peg.5) and (g.1142.peg.722 or g.1142.peg.2284 or g.1142.peg.1373) and unknown gene) | -
fumarate reductase | Fumarate + Menaquinol 8 -> Menaquinone 8 + Succinate | cytosol | - | (378753.3.peg.1776 and 378753.3.peg.1777 and 378753.3.peg.1778 and 378753.3.peg.1779) or (378753.3.peg.250 and 378753.3.peg.251) or (378753.3.peg.723 and 378753.3.peg.724 and 378753.3.peg.725) | -
Malate dehydrogenase (menaquinone 8 as acceptor) | (S)-malate(2-) + Menaquinone 8 -> Menaquinol 8 + Oxaloacetate | cytosol | - | 378753.3.peg.979 | -
Malate Dehydrogenase | (S)-malate(2-) + NAD+ <-> H+ + NADH + Oxaloacetate | cytosol | 1.1.1.299, 1.1.1.37 | 378753.3.peg.770 | -
ITP oxaloacetate carboxy lyase adding ITP phosphoenolpyruvate forming, irreversible | ITP(3-) + Oxaloacetate -> CO2 + IDP(3-) + Phosphoenolpyruvate | cytosol | - | g.1142.peg.798 | -
Oxaloacetate synthase, reversible | Citrate + CoA + H+ <-> Acetyl-CoA + H2O + Oxaloacetate | cytosol | - | 378753.3.peg.795 | -
succinate dehydrogenase (irreversible) (menaquinone8) | Menaquinone 8 + Succinate -> Fumarate + Menaquinol 8 | cytosol | - | (378753.3.peg.1776 and 378753.3.peg.1777 and 378753.3.peg.1778 and 378753.3.peg.1779) or (378753.3.peg.250 and 378753.3.peg.251) or (378753.3.peg.723 and 378753.3.peg.724 and 378753.3.peg.725) | -
fumarate reductase | 2-Demethylmenaquinol 8 + Fumarate -> 2-Demethylmenaquinone 8 + Succinate | cytosol | 1.3.99.1 | (378753.3.peg.1776 and 378753.3.peg.1777 and 378753.3.peg.1778 and 378753.3.peg.1779) or (378753.3.peg.250 and 378753.3.peg.251) or (378753.3.peg.723 and 378753.3.peg.724 and 378753.3.peg.725) | -
succinate dehydrogenase (irreversible) | Ubiquinone-8 + Succinate -> Fumarate + Ubiquinol-8 | cytosol | - | (378753.3.peg.1776 and 378753.3.peg.1777 and 378753.3.peg.1778 and 378753.3.peg.1779) or (378753.3.peg.250 and 378753.3.peg.251) or (378753.3.peg.723 and 378753.3.peg.724 and 378753.3.peg.725) | -
fumarate reductase | Fumarate + Ubiquinol-8 -> Ubiquinone-8 + Succinate | cytosol | - | - | -
succinyl-CoA synthetase (ADP-forming) | ATP + CoA + Succinate <-> ADP + phosphate + Succinyl-CoA | cytosol | 6.2.1.5 | 378753.3.peg.1804 or 378753.3.peg.1805 | -
Fumarase | Fumarate + H2O <-> (S)-malate(2-) | cytosol | 4.2.1.2 | 378753.3.peg.1743 | -
(S)-Malate:FAD oxidoreductase, irreversible | FAD + (S)-malate(2-) -> FADH2 + Oxaloacetate | cytosol | - | g.1142.peg.2193 | -
Malate dehydrogenase (ubiquinone 8 as acceptor) | (S)-malate(2-) + Ubiquinone-8 -> Oxaloacetate + Ubiquinol-8 | cytosol | - | 378753.3.peg.979 | -
aconitase (half-reaction A, Citrate hydro-lyase) | Citrate <-> cis-Aconitate + H2O | cytosol | 4.2.1.3 | g.1142.peg.508 and g.1142.peg.508 | -
Citrate Lyase | Citrate -> acetate + Oxaloacetate | cytosol | 4.1.3.6 | g.1142.peg.1700 or g.1142.peg.1010 | -
succinate dehyrdogenase | FADH2 + Ubiquinone-8 <-> FAD + Ubiquinol-8 | cytosol | - | ((g.1142.peg.2143 or g.1142.peg.5) and (g.1142.peg.1373 or g.1142.peg.2284 or g.1142.peg.722)) or g.1142.peg.15 or g.1142.peg.875 | -

Genes: 378753.3.peg.1388, g.1142.peg.508, g.1142.peg.1700, g.1142.peg.1010, 378753.3.peg.1776, 378753.3.peg.1777, 378753.3.peg.1778, 378753.3.peg.1779, 378753.3.peg.250, 378753.3.peg.251, 378753.3.peg.723, 378753.3.peg.724, 378753.3.peg.725, 378753.3.peg.1743, 378753.3.peg.772, 378753.3.peg.1975, 378753.3.peg.216, g.1142.peg.2193, 378753.3.peg.770, 378753.3.peg.979, g.1142.peg.798, 378753.3.peg.795, g.1142.peg.15, g.1142.peg.875, g.1142.peg.2143, g.1142.peg.5, g.1142.peg.722, g.1142.peg.2284, g.1142.peg.1373, 378753.3.peg.1804, 378753.3.peg.1805

Subsystem: Citric acid cycle